UMP biosynthesis I in an organism or community that the file does not name
Subsystem of Core_model_1_0_0_alpha (Subasree514/Flux_Simulations), a genome-scale metabolic model of an organism or community that the file does not name. It holds 5 reactions.

- L-ASPARTATE + CARBAMOYL-P → H+ + Pi + CARBAMYUL-L-ASPARTATE in the plastid. ASPCARBTRANS-RXN:Aspartate carbamoyltransferase (EC 2.1.3.2), no gene assigned.
- H+ + CARBAMYUL-L-ASPARTATE → DI-H-OROTATE + H2O in the plastid. DIHYDROOROT-RXN:Dihydroorotase (EC 3.5.2.3), no gene assigned.
- DI-H-OROTATE + NAD → Orotate + NADH + H+ in the plastid. OROTATE-REDUCTASE-NADH-RXN, no gene assigned.
- PRPP + Orotate → PPi + OROTIDINE-5-PHOSPHATE in the plastid. OROPRIBTRANS-RXN:Orotate phosphoribosyltransferase (EC 2.4.2.10), no gene assigned.
- H+ + OROTIDINE-5-PHOSPHATE → CARBON-DIOXIDE + UMP in the plastid. OROTPDECARB-RXN:Orotidine-5'-phosphate decarboxylase (EC 4.1.1.23), no gene assigned.